AGORA2 Acinetobacter baumannii Naval 81, a genome-scale metabolic model of Acinetobacter baumannii Naval 81: subsystems with one or two reactions

- 1-Hydroxy-2-naphthoate + 2 H+ + NADH + O2 → 1,2-Naphthalenediol + CO2 + H2O + NAD+ in the cytosol. Salicylate hydroxylase (EC 1.14.13.1), encoded by ACINNAV81_RS09370 or ACINNAV81_RS17650.
- H+ + NADH + O2 + Salicylic acid, o-Hydroxybenzoic acid → Catechol + CO2 + H2O + NAD+ in the cytosol. salicylate,NADH:oxygen oxidoreductase (1-hydroxylating, decarboxylating) (EC 1.14.13.1), encoded by ACINNAV81_RS09370 or ACINNAV81_RS17650.
Subsystem: Polycyclic aromatic hydrocarbon degradation

- 3-hydroxypropanoyl-CoA(4-) ⇌ H2O + acryloyl-CoA(4-) in the cytosol. 3-Hydroxypropionyl-CoA hydro-lyase, encoded by ACINNAV81_RS22645 or ACINNAV81_RS07210 or ACINNAV81_RS19780 or ACINNAV81_RS13745 or ACINNAV81_RS18850 or ACINNAV81_RS21125.
Subsystem: Carbon fixation pathways in prokaryotes

- 4-nitrophenyl phosphate(2-) + H2O → H+ + phosphate + 4-Hydroxynitrobenzene, p-Nitrophenol in the cytosol. 4-Nitrophenyl phosphate phosphohydrolase (EC 3.1.3.1, 3.1.3.2, 3.1.3.41), encoded by ACINNAV81_RS20535.
Subsystem: Aminobenzoate degradation

- (2-Aminoethyl)phosphonate + Pyruvate → L-alanine + Phosphonoacetaldehyde in the cytosol. 2 aminoethylphosphonate pyruvate transaminase (EC 2.6.1.37), encoded by ACINNAV81_RS07185.
Subsystem: Phosphonate and phosphinate metabolism

- dTTP + D-Glucose 1-phosphate + H+ → dTDP-glucose(2-) + Diphosphate in the cytosol. Glucose-1-Phosphate Thymidylyltransferase (EC 2.7.7.24), no gene assigned.
- dTDP-glucose(2-) → dTDP-4-dehydro-6-deoxy-alpha-D-glucose(2-) + H2O in the cytosol. DTDPglucose 4, 6-Dehydratase (EC 4.2.1.46), no gene assigned.
Subsystem: Nucleotide sugar metabolism

- D-Glucose 1-phosphate + H+ + UTP ⇌ Diphosphate + UDPglucose in the cytosol. UTP-Glucose-1-Phosphate Uridylyltransferase (EC 2.7.7.9), encoded by ACINNAV81_RS18640.
- UDPglucose ⇌ UDP-D-galactose(2-) in the cytosol. UDPglucose 4-Epimerase (EC 5.1.3.2), encoded by ACINNAV81_RS10580 or ACINNAV81_RS18605 or ACINNAV81_RS18665.
Subsystem: Galactose metabolism

- L-Glutamyl-tRNA(Glu) + H+ + NADPH → L-Glutamate 1-semialdehyde + NADP+ + tRNA (Glu) in the cytosol. glutamyl-tRNA reductase (EC 1.2.1.70), encoded by ACINNAV81_RS22135.
- ATP + L-glutamate + tRNA (Glu) → AMP + L-Glutamyl-tRNA(Glu) + Diphosphate in the cytosol. Glutamyl-tRNA synthetase (EC 6.1.1.17), encoded by ACINNAV81_RS16930.
Subsystem: tRNA Charging

- CO2 + H2O ⇌ H+ + Bicarbonate in the cytosol. Carboxylic Acid Dissociation (EC 4.2.1.1), encoded by ACINNAV81_RS22855 or ACINNAV81_RS17025.
Subsystem: Miscellaneous

- H2O + Isochorismate → 2,3-Dihydro-2,3-dihydroxybenzoate + Pyruvate in the cytosol. isochorismatase (EC 3.3.2.1), encoded by ACINNAV81_RS17405.
Subsystem: Biosynthesis of siderophore group nonribosomal peptides

- H+ + Indolepyruvate ⇌ CO2 + indol-3-ylacetaldehyde in the cytosol. Indole-3-pyruvate decarboxylase (EC 4.1.1.43, 4.1.1.74), encoded by ACINNAV81_RS12985.
Subsystem: Transport, extracellular

- H2O + Phosphonoacetaldehyde → Acetaldehyde + phosphate in the cytosol. phosphonoacetaldehyde hydrolase (EC 3.11.1.1), encoded by ACINNAV81_RS07190.
Subsystem: Aminophosphonate metabolism

- H2O + Diphosphate → H+ + 2 phosphate in the cytosol. Inorganic Diphosphatase (EC 3.6.1.1), encoded by ACINNAV81_RS19355.
Subsystem: Oxidative phosphorylation

- D-Glucose 6-phosphate + UDPglucose → H+ + alpha,alpha-Trehalose 6-phosphate + UDP in the cytosol. alpha,alpha-trehalose-phosphate synthase (UDP-forming) (EC 2.4.1.15), encoded by ACINNAV81_RS21985.
Subsystem: Starch and sucrose metabolism